Lactobacillus spicheri strain LP38 (Tjmoutinho/Lactobacillus): Phenylalanine, tyrosine and tryptophan biosynthesis
Organism: Levilactobacillus spicheri
3 reactions and 3 genes.
The model file names no subsystems; reactions are grouped by the subsystem or pathway that their identifiers have in BiGG, VMH, KEGG or MetaCyc, so a group may be only a fragment of its pathway.

- Indoleglycerol phosphate <=> Glyceraldehyde3-phosphate + indol in the cytosol. (1S,2R)-1-C-(indol-3-yl)glycerol 3-phosphate D-glyceraldehyde-3-phosphate-lyase (EC 4.1.2.8, 4.2.1.20), encoded by 216463_._3_._peg_._2717 and 216463_._3_._peg_._2718.
- L-Serine + indol => H2O + L-Tryptophan in the cytosol. L-serine hydro-lyase (adding indole; L-tryptophan-forming) (EC 4.2.1.122, 4.2.1.20), encoded by 216463_._3_._peg_._2717 and 216463_._3_._peg_._2718.
- NADP + Shikimate <=> NADPH + H+ + 3-Dehydroshikimate in the cytosol. Shikimate:NADP+ 3-oxidoreductase (EC 1.1.1.25, 1.1.1.282), encoded by 216463_._3_._peg_._1004.